Carbon fixation pathways in prokaryotes in Shewanella oneidensis MR-1
Subsystem of Luo2022 - iLJ1162-genome-scale metabolic network Shewanella oneidensis MR-1 (matthew169169/aivc), a genome-scale metabolic model of Shewanella oneidensis MR-1. It holds 9 reactions and 10 genes.
The model file names no subsystems; reactions are grouped by the subsystem or pathway that their identifiers have in BiGG, VMH, KEGG or MetaCyc, so a group may be only a fragment of its pathway.

1. 3S citryl CoA oxaloacetate lyase acetyl CoA forming, EC 4.1.3.34
   (3S)-Citryl-CoA -> Acetyl-CoA + Oxaloacetate  (cytosol)
   Genes: G_SO_2615 [SO_2615]

2. Succinate:(acceptor) oxidoreductase, EC 1.3.5.1
   Fumarate + FADH2 -> FAD + Succinate  (cytosol)
   Genes: G_SO_1927 [SO_1927]

3. Succinate:(acceptor) oxidoreductase, EC 1.3.5.1
   Fumarate + FADH2 -> FAD + Succinate  (cytosol)
   Genes: G_SO_0399 [SO_0399]

4. Succinate:(acceptor) oxidoreductase, EC 1.3.5.1
   Fumarate + FADH2 -> FAD + Succinate  (cytosol)
   Genes: G_SO_1929 [SO_1929] and unknown gene and G_SO_1928 [SO_1928]

5. Succinate:(acceptor) oxidoreductase, EC 1.3.5.1
   Fumarate + FADH2 -> FAD + Succinate  (cytosol)
   Genes: G_SO_0398 [SO_0398]

6. Succinate:(acceptor) oxidoreductase, EC 1.3.5.1
   Fumarate + FADH2 -> FAD + Succinate  (cytosol)
   Genes: G_SO_1421 [SO_1421]

7. Succinate:(acceptor) oxidoreductase, EC 1.3.5.1
   Fumarate + FADH2 -> FAD + Succinate  (cytosol)
   Genes: G_SO_4620 [SO_4620]

8. Succinate:(acceptor) oxidoreductase, EC 1.3.5.1
   Fumarate + FADH2 -> FAD + Succinate  (cytosol)
   Genes: G_SO_0970 [SO_0970]

9. Succinate:(acceptor) oxidoreductase, EC 1.3.5.1
   Fumarate + FADH2 -> FAD + Succinate  (cytosol)
   Genes: 211586.77.peg.3619

Genes: G_SO_2615, G_SO_1927, G_SO_0399, G_SO_1929, G_SO_1928, G_SO_0398, G_SO_1421, G_SO_4620, G_SO_0970, 211586.77.peg.3619